purine deoxyribonucleosides degradation I in an organism or community that the file does not name
Subsystem of R_bromii_L263 (cumbof/muODE), a genome-scale metabolic model of an organism or community that the file does not name. It holds 11 reactions and 1 gene.

1. Adenosine:phosphate alpha-D-ribosyltransferase (rxn01138_c0), EC 2.4.2.1
   Phosphate + Adenosine <-> Adenine + Ribose 1-phosphate  (cytosol)
   Genes: NZ_DS480316_1_200
   KEGG R01561; MetaNetX MNXR103343

2. Deoxyadenosine:orthophosphate ribosyltransferase (rxn01859_c0), EC 2.4.2.1
   Phosphate + Deoxyadenosine <-> Adenine + deoxyribose-1-phosphate  (cytosol)
   Genes: NZ_DS480316_1_200
   KEGG R02557; MetaNetX MNXR103344

3. Deoxyguanosine:orthophosphate ribosyltransferase (rxn01446_c0), EC 2.4.2.1
   Phosphate + Deoxyguanosine <-> Guanine + deoxyribose-1-phosphate  (cytosol)
   Genes: NZ_DS480316_1_200
   KEGG R01969; MetaNetX MNXR103346

4. guanosine:phosphate alpha-D-ribosyltransferase (rxn01548_c0), EC 2.4.2.1
   Phosphate + Guanosine <-> Ribose 1-phosphate + Guanine  (cytosol)
   Genes: NZ_DS480316_1_200
   KEGG R02147; MetaNetX MNXR103345

5. inosine:phosphate alpha-D-ribosyltransferase (rxn01358_c0), EC 2.4.2.1
   Phosphate + Inosine <-> Ribose 1-phosphate + HYXN  (cytosol)
   Genes: NZ_DS480316_1_200
   KEGG R01863; MetaNetX MNXR103347

6. Deoxyinosine:orthophosphate ribosyltransferase (rxn01985_c0), EC 2.4.2.1
   Phosphate + Deoxyinosine <-> HYXN + deoxyribose-1-phosphate  (cytosol)
   Genes: NZ_DS480316_1_200
   KEGG R02748; MetaNetX MNXR103348

7. deoxyuridine:orthophosphate 2-deoxy-D-ribosyltransferase (rxn01799_c0), EC 2.4.2.3, 2.4.2.2
   Phosphate + Deoxyuridine <-> Uracil + deoxyribose-1-phosphate  (cytosol)
   Genes: NZ_DS480316_1_200
   KEGG R02484; MetaNetX MNXR97818

8. purine-nucleoside:phosphate ribosyltransferase (rxn01684_c0), EC 2.4.2.1
   Phosphate + Nebularine <-> Ribose 1-phosphate + Purine  (cytosol)
   Genes: NZ_DS480316_1_200
   KEGG R08368; MetaNetX MNXR103350

9. N-Ribosylnicotinamide:orthophosphate ribosyltransferase (rxn01646_c0), EC 2.4.2.1
   Phosphate + N-Ribosylnicotinamide -> H+ + Ribose 1-phosphate + Nicotinamide  (cytosol)
   Genes: NZ_DS480316_1_200
   KEGG R02294; MetaNetX MNXR103048

10. Nicotinate D-ribonucleoside:orthophosphate ribosyltransferase (rxn01647_c0), EC 2.4.2.1
   Phosphate + Nicotinate D-ribonucleoside -> H+ + Ribose 1-phosphate + Niacin  (cytosol)
   Genes: NZ_DS480316_1_200
   KEGG R02295; MetaNetX MNXR102011

11. Xanthosine:orthophosphate ribosyltransferase (rxn01649_c0), EC 2.4.2.1
   Phosphate + Xanthosine -> Ribose 1-phosphate + XAN  (cytosol)
   Genes: NZ_DS480316_1_200
   KEGG R02297; MetaNetX MNXR103349